PEP-dependent transporter in an organism or community that the file does not name
Subsystem of SRR9220375.asm1 (Gibbons-Lab/2021_microbiome_course_data), a genome-scale metabolic model of an organism or community that the file does not name. It holds 5 reactions and 12 genes.
The model file names no subsystems; reactions are grouped by the subsystem or pathway that their identifiers have in BiGG, VMH, KEGG or MetaCyc, so a group may be only a fragment of its pathway.

1. CELLBpts_2
   Cellobiose [extracellular space] + 2 H+ [cytosol] + Phosphoenolpyruvate [cytosol] => Cellobiose 6 phosphate C12H21O14P [cytosol] + Pyruvate [cytosol]
   Genes: k141_1206_239 or (k141_1206_239 and k141_1206_240) or (k141_1206_238 and k141_1206_239 and k141_1206_240)

2. DACHpts
   Diacetylchitobiose [extracellular space] + Phosphoenolpyruvate [cytosol] => Diacetylchitobiose-6-phosphate [cytosol] + Pyruvate [cytosol]
   Genes: k141_1206_238 and k141_1206_239

3. GLCADpts
   Alpha D-glucose [extracellular space] + Phosphoenolpyruvate [cytosol] => Alpha-D-glucose 6 phosphate [cytosol] + Pyruvate [cytosol]
   Genes: k141_1374_65 or k141_695_136 or (k141_1334_35 and k141_550_170) or (k141_550_170 and k141_695_136)

4. D-sorbitol transport via PEP:Pyr PTS
   Phosphoenolpyruvate [cytosol] + D-Sorbitol [extracellular space] => Pyruvate [cytosol] + D-Sorbitol 6-phosphate [cytosol]
   Genes: k141_550_169 or (k141_695_276 and k141_695_277) or (k141_695_276 and k141_695_277 and k141_695_278)

5. TGTpts
   Phosphoenolpyruvate [cytosol] + Tagatose [extracellular space] => Pyruvate [cytosol] + D-Tagatose 6-phosphate [cytosol]
   Genes: k141_770_67